A KEGG organism pathway
Organism: Streptomyces sp. 4F (Prokaryotes > Bacteria > Actinomycetota > Streptomyces)
Projected from a reference pathway through KEGG orthologs, so not all of it need apply to this organism.

Interactions and regulation (reference wiring, genes placed by orthology):
* ASR50_06570 [ptsI] activates ASR50_26400 [ptsH] by phosphorylation.
* ASR50_26400 [ptsH] activates ASR50_06565 [crr], ASR50_14060 [nagE]/ASR50_14065 [nagE] and ASR50_03515 [scrA] by phosphorylation.
* ASR50_06565 [crr] is linked to D-Glucose 6-phosphate (relation type not given).
* ASR50_14060 [nagE]/ASR50_14065 [nagE] is linked to N-Acetyl-D-glucosamine 6-phosphate (relation type not given).
* ASR50_06565 [crr] is linked to Maltose 6'-phosphate/D-Glucose 6-phosphate (relation type not given).
* ASR50_03515 [scrA] is linked to Sucrose 6-phosphate (relation type not given).
* ASR50_06565 [crr] is linked to Arbutin 6-phosphate/Salicin 6-phosphate/6-Phospho-beta-D-glucosyl-(1,4)-D-glucose (relation type not given).
* ASR50_06565 [crr] is linked to N-Acetylmuramic acid 6-phosphate (relation type not given).
* ASR50_06565 [crr] is linked to alpha,alpha'-Trehalose 6-phosphate (relation type not given).
* ASR50_26400 [ptsH] activates ASR50_19315 [fruA] by phosphorylation.
* D-Glucose is linked to ASR50_06565 [crr] (relation type not given).
* ASR50_19310 [fruK] is linked to beta-D-Fructose 1,6-bisphosphate (relation type not given).
* N-Acetyl-D-glucosamine is linked to ASR50_14060 [nagE]/ASR50_14065 [nagE] (relation type not given).
* Maltose/D-Glucose is linked to ASR50_06565 [crr] (relation type not given).
* Sucrose is linked to ASR50_03515 [scrA] (relation type not given).
* Arbutin/Salicin/Cellobiose is linked to ASR50_06565 [crr] (relation type not given).
* alpha,alpha-Trehalose is linked to ASR50_06565 [crr] (relation type not given).
* N-Acetylmuramate is linked to ASR50_06565 [crr] (relation type not given).

Genes:
* ASR50_06570: phosphoenolpyruvate-protein phosphotransferase [K08483; EC 2.7.3.9]
* ASR50_26400: phosphocarrier protein HPr [K02784]
* ASR50_06565: PTS glucose transporter subunit IIA [K02777; EC 2.7.1.-]
* ASR50_14060: PTS lactose transporter subunit IIC [K02804; EC 2.7.1.193]
* ASR50_14065: PTS lactose transporter subunit IIC [K02804; EC 2.7.1.193]
* ASR50_03515: PTS alpha-glucoside transporter subunit IIA [K02810; EC 2.7.1.211]
* ASR50_19315: PTS lactose transporter subunit IIC [K02770; EC 2.7.1.202]
* ASR50_19310: 1-phosphofructokinase [K00882; EC 2.7.1.56]

The pathway described above: Phosphotransferase system (PTS) - Streptomyces sp. 4F
KEGG pathway strf02060
Class: Environmental Information Processing > Membrane transport

The phosphoenolpyruvate (PEP)-dependent phosphotransferase system (PTS) is a major mechanism used by bacteria for uptake of carbohydrates, particularly hexoses, hexitols, and disaccharides, where the source of energy is from PEP. The PTS consists of two general components, enzyme I (EI) and histidine phosphocarrier protein (HPr), and of membrane-bound sugar specific permeases (enzymes II). Each enzyme II (EII) complex consists of one or two hydrophobic integral membrane domains (domains C and D) and two hydrophilic domains (domains A and B). EII complexes may exist as distinct proteins or as a single multidomain protein. The PTS catalyzes the uptake of carbohydrates and their conversion into their respective phosphoesters during transport. There are four successive phosphoryl transfers in the PTS. Initial autophosphorylation of EI, using PEP as a substrate, is followed by transfer of the phosphoryl group from EI to HPr. EIIA catalyzes the self-phosphoryl transfer from HPr after which the phosphoryl group is transferred to histidine or cysteine residues of EIIB. The sugar is transported through the membrane-bound EIIC and is phosphorylated by the appropriate sugar-specific EIIB.
